Cysteine Metabolism in Klebsiella pneumoniae subsp. pneumoniae MGH 78578
Subsystem of iYL1228 (SophiaSantos/DesignOptimizationMicrobialCommunities), a genome-scale metabolic model of Klebsiella pneumoniae subsp. pneumoniae MGH 78578. It holds 12 reactions and 23 genes.

1. D-cysteine desulfhydrase, EC 4.4.1.15
   H2O + D-Cysteine → Pyruvate + Hydrogen sulfide + Ammonium  (cytoplasm)
   Genes: KPN_02417

2. cysteine synthase, EC 2.5.1.47, 2.5.1.65
   O-Acetyl-L-serine + Hydrogen sulfide → H+ + Acetate + L-Cysteine  (cytoplasm)
   Genes: KPN_00409 or KPN_02761 or KPN_02769

3. Cysteine Desulfhydrase, EC 4.4.1.1, 4.4.1.28, 4.4.1.8
   L-Cysteine + H2O → Pyruvate + Hydrogen sulfide + Ammonium  (cytoplasm)
   Genes: KPN_03428

4. 3-mercaptopyruvate sulfurtransferase, EC 2.8.1.2
   Hydrogen cyanide + Mercaptopyruvate → H+ + Pyruvate + Thiocyanate  (cytoplasm)
   Genes: KPN_02851

5. L-cysteine sulfinic acid desulfurase, EC 4.1.1.12, 4.4.1.1
   3-Sulfino-L-alanine + 2 H+ → L-Alanine + sulfur dioxide  (cytoplasm)
   Genes: KPN_03161

6. alanyl aminopeptidase (cys-gly), EC 3.4.11.1, 3.4.11.2, 3.4.11.23
   H2O + Cys-Gly → L-Cysteine + Glycine  (cytoplasm)
   Genes: KPN_00968 or KPN_02855 or KPN_02862 or KPN_04665

7. Sulfate adenyltransferase, EC 2.7.7.4
   ATP + H2O + GTP + Sulfate → Adenosine 5'-phosphosulfate + Diphosphate + GDP + Phosphate  (cytoplasm)
   Genes: KPN_03113 and KPN_03114

8. adenylyl-sulfate kinase, EC 2.7.1.25
   Adenosine 5'-phosphosulfate + ATP → H+ + ADP + 3'-Phosphoadenylyl sulfate  (cytoplasm)
   Genes: KPN_03112

9. phosphoadenylyl-sulfate reductase (thioredoxin), EC 1.8.4.8
   Reduced thioredoxin + 3'-Phosphoadenylyl sulfate → 2 H+ + Oxidized thioredoxin + Adenosine 3',5'-bisphosphate + Sulfite  (cytoplasm)
   Genes: (KPN_02905 and KPN_03117) or (KPN_03117 and KPN_04282)

10. sulfite reductase (NADPH2)
   5 H+ + 3 NADPH + Sulfite → 3 NADP+ + Hydrogen sulfide + 3 H2O  (cytoplasm)
   Genes: KPN_03118 and KPN_03119

11. phosphoadenylyl-sulfate reductase (glutaredoxin), EC 1.8.4.8
   glutaredoxin (reduced) + 3'-Phosphoadenylyl sulfate → 2 H+ + Adenosine 3',5'-bisphosphate + glutaredoxin (oxidized) + Sulfite  (cytoplasm)
   Genes: KPN_03117 or (KPN_00880 and KPN_03117) or (KPN_01992 and KPN_03117) or (KPN_03117 and KPN_03954)

12. serine O-acetyltransferase, EC 2.3.1.30
   L-Serine + Acetyl-CoA ⇌ CoA + O-Acetyl-L-serine  (cytoplasm)
   Genes: KPN_03951